One subsystem of 626523.3 (emmamglass/ProbioticsAndWomensHealth), a genome-scale metabolic model of Shuttleworthella satelles DSM 14600: 8 reactions and 4 genes.
The model file names no subsystems; reactions are grouped by the subsystem or pathway that their identifiers have in BiGG, VMH, KEGG or MetaCyc, so a group may be only a fragment of its pathway.
The model names genes by KEGG entries, such as rix:RO1_15390. These are probably homologs, not this organism's own genes.

1. O-Phospho-4-hydroxy-L-threonine phospho-lyase (adding water), EC 4.2.3.1
   4-(Phosphonooxy)-threonine + H2O → 4-Hydroxy-L-threonine + Phosphate  (cytosol)
   Genes: rix:RO1_15390

2. O-Phospho-4-hydroxy-L-threonine:2-oxoglutarate aminotransferase, EC 2.6.1.52
   4-(Phosphonooxy)-threonine + 2-Oxoglutarate ⇌ 2-Oxo-3-hydroxy-4-phosphobutanoate + L-Glutamate  (cytosol)
   Genes: ere:EUBREC_1875

3. 1.4.3.5 (Plastidal)
   Pyridoxine phosphate + O2 → Pyridoxal phosphate + H2O2  (cytosol)
   Genes: abae:CL176_07285

4. 1.4.3.5 (Plastidal)
   Pyridoxamine phosphate + H2O + O2 → NH3 + Pyridoxal phosphate + H2O2  (cytosol)
   Genes: abae:CL176_07285

5. Pyridoxine:oxygen oxidoreductase (deaminating), EC 1.1.3.12, 1.4.3.5
   Pyridoxol + O2 → Pyridoxal + H2O2  (cytosol)
   Genes: abae:CL176_07285

6. Pyridoxamine:oxygen oxidoreductase (deaminating), EC 1.4.3.5
   PM + H2O + O2 → NH3 + H2O2 + Pyridoxal  (cytosol)
   Genes: abae:CL176_07285

7. NAD-dependent threonine 4-phosphate dehydrogenase, EC 1.1.1.262
   NAD + 4-(Phosphonooxy)-threonine ⇌ 2-Amino-3-oxo-4-phosphonooxybutyrate + NADH + H+  (cytosol)
   Genes: rhj:HZY79_12550

8. rxn05116
   H+ + 2-Amino-3-oxo-4-phosphonooxybutyrate → 3-Amino-2-oxopropyl phosphate + CO2  (cytosol)
   Genes: rhj:HZY79_12550

Subsystem: Vitamin B6 metabolism